Cardiolipin Biosynthesis CL(14:0/22:6(4Z,7Z,10Z,13Z,16Z,19Z)/22:5(4Z,7Z,10Z,13Z,16Z)/18:2(9Z,12Z)) (SMP0662009)

Organism: Rattus norvegicus
Category: Metabolite Pathway / Metabolic

Description:
Cardiolipin (CL) is an important component of the inner mitochondrial membrane where it constitutes about 20% of the total lipid composition. It is essential for the optimal function of numerous enzymes that are involved in mitochondrial energy metabolism (Wikipedia). Cardiolipin biosynthesis occurs mainly in the mitochondria, but there also exists an alternative synthesis route for CDP-diacylglycerol that takes place in the endoplasmic reticulum. This second route may supplement this pathway. All membrane-localized enzymes are coloured dark green in the image. First, dihydroxyacetone phosphate (or glycerone phosphate) from glycolysis is used by the cytosolic enzyme glycerol-3-phosphate dehydrogenase [NAD(+)] to synthesize sn-glycerol 3-phosphate. Second, the mitochondrial outer membrane enzyme glycerol-3-phosphate acyltransferase esterifies an acyl-group to the sn-1 position of sn-glycerol 3-phosphate to form 1-acyl-sn-glycerol 3-phosphate (lysophosphatidic acid or LPA). Third, the enzyme 1-acyl-sn-glycerol-3-phosphate acyltransferase converts LPA into phosphatidic acid (PA or 1,2-diacyl-sn-glycerol 3-phosphate) by esterifying an acyl-group to the sn-2 position of the glycerol backbone. PA is then transferred to the inner mitochondrial membrane to continue cardiolipin synthesis. Fourth, magnesium-dependent phosphatidate cytidylyltransferase catalyzes the conversion of PA into CDP-diacylglycerol. Fifth, CDP-diacylglycerol--glycerol-3-phosphate 3-phosphatidyltransferase synthesizes phosphatidylglycerophosphate (PGP). Sixth, phosphatidylglycerophosphatase and protein-tyrosine phosphatase dephosphorylates PGP to form phosphatidylglycerol (PG). Last, cardiolipin synthase catalyzes the synthesis of cardiolipin by transferring a phosphatidyl group from a second CDP-diacylglycerol to PG. It requires a divalent metal cation cofactor.

References:
PMID 15057822, PMID 22673903, PMID 15489334, PMID 15632090